Cardiolipin Biosynthesis CL(20:5(5Z,8Z,11Z,14Z,17Z)/20:2(11Z,14Z)/20:2(11Z,14Z)/16:0) (SMP0330231)

Organism: Mus musculus
Category: Metabolite Pathway / Metabolic

Summary
Cardiolipin (CL) is an important component of the inner mitochondrial membrane where it constitutes about 20% of the total lipid composition. It is essential for the optimal function of numerous enzymes that are involved in mitochondrial energy metabolism (Wikipedia). Cardiolipin biosynthesis occurs mainly in the mitochondria, but there also exists an alternative synthesis route for CDP-diacylglycerol that takes place in the endoplasmic reticulum. This second route may supplement this pathway. All membrane-localized enzymes are coloured dark green in the image. First, dihydroxyacetone phosphate (or glycerone phosphate) from glycolysis is used by the cytosolic enzyme glycerol-3-phosphate dehydrogenase [NAD(+)] to synthesize sn-glycerol 3-phosphate. Second, the mitochondrial outer membrane enzyme glycerol-3-phosphate acyltransferase esterifies an acyl-group to the sn-1 position of sn-glycerol 3-phosphate to form 1-acyl-sn-glycerol 3-phosphate (lysophosphatidic acid or LPA). Third, the enzyme 1-acyl-sn-glycerol-3-phosphate acyltransferase converts LPA into phosphatidic acid (PA or 1,2-diacyl-sn-glycerol 3-phosphate) by esterifying an acyl-group to the sn-2 position of the glycerol backbone. PA is then transferred to the inner mitochondrial membrane to continue cardiolipin synthesis. Fourth, magnesium-dependent phosphatidate cytidylyltransferase catalyzes the conversion of PA into CDP-diacylglycerol. Fifth, CDP-diacylglycerol--glycerol-3-phosphate 3-phosphatidyltransferase synthesizes phosphatidylglycerophosphate (PGP). Sixth, phosphatidylglycerophosphatase and protein-tyrosine phosphatase dephosphorylates PGP to form phosphatidylglycerol (PG). Last, cardiolipin synthase catalyzes the synthesis of cardiolipin by transferring a phosphatidyl group from a second CDP-diacylglycerol to PG. It requires a divalent metal cation cofactor.

References
PMID 3027100, PMID 3755721, PMID 3015943, PMID 1721057, PMID 16682971, PMID 16141072